Fatty acid oxidation in Acinetobacter baumannii IS 143
Subsystem of AGORA2 Acinetobacter baumannii IS 143, a genome-scale metabolic model of Acinetobacter baumannii IS 143, version 2.01. It holds 8 reactions and 11 genes.

reaction | equation | compartment | EC | gene rule | PMID
acetyl-CoA C-acyltransferase (butanoyl-CoA) (r) | Acetyl-CoA + Butanoyl-CoA <=> 3-Oxohexanoyl-CoA + CoA | cytosol | 2.3.1.16 | (ACINIS143_RS06505 or ACINIS143_RS08565 or ACINIS143_RS06550 or ACINIS143_RS15710 or ACINIS143_RS16905) or (ACINIS143_RS15710 or ACINIS143_RS16905 or ACINIS143_RS19860 or ACINIS143_RS12100 or ACINIS143_RS06550 or ACINIS143_RS06010 or ACINIS143_RS08565 or ACINIS143_RS06505) | -
acetyl-CoA C-acyltransferase (hexanoyl-CoA) (r) | Acetyl-CoA + Hexanoyl-CoA (n-C6:0CoA) <=> 3-Oxooctanoyl-CoA + CoA | cytosol | 2.3.1.16 | ACINIS143_RS15710 or ACINIS143_RS06550 or ACINIS143_RS16905 or ACINIS143_RS06505 or ACINIS143_RS08565 | -
acetyl-CoA C-acyltransferase (octanoyl-CoA) (r) | Acetyl-CoA + Octanoyl-CoA (n-C8:0CoA) <=> 3-Oxodecanoyl-CoA + CoA | cytosol | 2.3.1.16 | ACINIS143_RS06550 or ACINIS143_RS15710 or ACINIS143_RS16905 or ACINIS143_RS08565 or ACINIS143_RS06505 | -
acetyl-CoA C-acyltransferase (decanoyl-CoA) (r) | Acetyl-CoA + Decanoyl-CoA (n-C10:0CoA) <=> 3-Oxododecanoyl-CoA + CoA | cytosol | 2.3.1.16 | ACINIS143_RS15710 or ACINIS143_RS06550 or ACINIS143_RS16905 or ACINIS143_RS08565 or ACINIS143_RS06505 | -
acetyl-CoA C-acyltransferase (dodecanoyl-CoA) (r) | Acetyl-CoA + Dodecanoyl-CoA (n-C12:0CoA) <=> 3-Oxotetradecanoyl-CoA + CoA | cytosol | 2.3.1.16 | ACINIS143_RS06505 or ACINIS143_RS08565 or ACINIS143_RS15710 or ACINIS143_RS06550 or ACINIS143_RS16905 | -
acetyl-CoA C-acyltransferase (tetradecanoyl-CoA) (r) | Acetyl-CoA + Tetradecanoyl-CoA (n-C14:0CoA) <=> 3-oxopalmitoyl-CoA(4-) + CoA | cytosol | 2.3.1.16 | ACINIS143_RS15710 or ACINIS143_RS06550 or ACINIS143_RS16905 or ACINIS143_RS08565 or ACINIS143_RS06505 | -
Acetyl Coenzyme A Acp Transacylase | acyl carrier protein + Acetyl-CoA <=> Acetyl-ACP + CoA | cytosol | 2.3.1.38 | unknown gene and ACINIS143_RS10930 | -
Malonyl Coenzyme A-Acp Transacylase | acyl carrier protein + Malonyl-CoA <=> CoA + Malonyl-[acyl-carrier protein] | cytosol | 2.3.1.85 | ACINIS143_RS10100 or ACINIS143_RS12470 | -

Genes: ACINIS143_RS06505, ACINIS143_RS08565, ACINIS143_RS06550, ACINIS143_RS15710, ACINIS143_RS16905, ACINIS143_RS19860, ACINIS143_RS12100, ACINIS143_RS06010, ACINIS143_RS10930, ACINIS143_RS10100, ACINIS143_RS12470